One subsystem of filtered-Reactions.tbl (DriesClose/Validation-PaRMMoSaHN), a genome-scale metabolic model of an organism or community that the file does not name: 3 reactions and 1 gene.

reaction | equation | compartment | EC | gene rule | PMID
L-Tryptophan:2-oxoglutarate aminotransferase | 2-Oxoglutarate + L-Tryptophan <=> L-Glutamate + Indolepyruvate | cytosol | 2.6.1.1, 2.6.1.57, 2.6.1.27 | KMAKEL_08250 | -
L-Phenylalanine:2-oxoglutarate aminotransferase | 2-Oxoglutarate + L-Phenylalanine <=> L-Glutamate + Phenylpyruvate | cytosol | 2.6.1.1, 2.6.1.57, 2.6.1.27 | KMAKEL_08250 | -
5-Hydroxy-L-tryptophan:2-oxoglutarate aminotransferase | 2-Oxoglutarate + 5-Hydroxy-L-tryptophan <=> L-Glutamate + 5-Hydroxyindolepyruvate | cytosol | 2.6.1.1, 2.6.1.57, 2.6.1.27 | KMAKEL_08250 | -

Subsystem: L-phenylalanine degradation VI (Stickland reaction)